Atrazine degradation - Polaromonas sp. SP1
KEGG pathway pos00791
Organism: Polaromonas sp. SP1 (Prokaryotes > Bacteria > Betaproteobacteria > Polaromonas)
The steps and any description are KEGG's general ones. This genome's genes are matched to them by orthology.
Class: Metabolism > Xenobiotics biodegradation and metabolism

Reactions:
  Urea => CO2. Urea + H2O <=> CO2 + 2 Ammonia (R00131, EC 3.5.1.5). Catalysed by urease subunit alpha: ureC (DT070_01820); urease subunit beta: DT070_01815; urease subunit gamma: DT070_01805.
  Urea-1-carboxylate => CO2. Urea-1-carboxylate + H2O <=> 2 CO2 + 2 Ammonia (R00005, EC 3.5.1.54). Catalysed by allophanate hydrolase: atzF (DT070_08280).
  Urea => HCO3-. Urea + 2 H2O <=> HCO3- + 2 Ammonia (R13420, EC 3.5.1.5). Catalysed by urease subunit alpha: ureC; urease subunit beta: DT070_01815; urease subunit gamma: DT070_01805.
  1-Carboxybiuret => Urea-1,3-dicarboxylate. 1-Carboxybiuret + H2O <=> Urea-1,3-dicarboxylate + Ammonia (R12333, EC 3.5.1.131). Catalysed by 1-carboxybiuret hydrolase: DT070_08305.
